purine nucleobases degradation I (anaerobic) in an organism or community that the file does not name
Subsystem of Core_model_1_0_0_alpha (Subasree514/Flux_Simulations), a genome-scale metabolic model of an organism or community that the file does not name. It holds 4 reactions.

1. 1.2.1.2-RXN:NIL
   NAD + Formate => CARBON-DIOXIDE + NADH  (mitochondrion)

2. 1.2.1.2-RXN:NIL
   NAD + Formate => CARBON-DIOXIDE + NADH  (plastid)

3. FORMATETHFLIG-RXN:Formate--tetrahydrofolate ligase, EC 6.3.4.3
   Formate [plastid] + Tetrahydrofolate [plastid] + ATP [plastid] => Pi [cytoplasm] + ADP [plastid] + 10-FORMYL-THF [plastid]

4. METHENYLTHFCYCLOHYDRO-RXN:Methenyltetrahydrofolate cyclohydrolase, EC 3.5.4.9
   5-10-METHENYL-THF + H2O => H+ + 10-FORMYL-THF  (cytoplasm)